NT5009 (franciscozorrilla/melanie_screen_GEMs): Transport, extracellular
Organism: an organism or community that the file does not name
40 reactions and 21 genes.
The model file names no subsystems; reactions are grouped by the subsystem or pathway that their identifiers have in BiGG, VMH, KEGG or MetaCyc, so a group may be only a fragment of its pathway.

reaction | equation | compartment | EC | gene rule | PMID
ACACt2: Acetoacetate transport via proton symport | Acetoacetate [extracellular space] + H+ [extracellular space] ⇌ Acetoacetate [cytosol] + H+ [cytosol] | several | - | - | -
ACALDt: Acetaldehyde reversible transport | Acetaldehyde [extracellular space] ⇌ Acetaldehyde [cytosol] | several | - | none (spontaneous) | -
ACMANApts: N-acetyl-D-mannosamine transport via PTS | Phosphoenolpyruvate [cytosol] + N-Acetyl-D-mannosamine [extracellular space] → N-Acetyl-D-mannosamine 6-phosphate [cytosol] + Pyruvate [cytosol] | several | - | CP001107_1_304 and CP001107_1_305 | -
ALAt2r: L alanine reversible transport via proton symport | L-Alanine [extracellular space] + H+ [extracellular space] ⇌ L-Alanine [cytosol] + H+ [cytosol] | several | - | CP001107_1_1234 or CP001107_1_2833 | -
ALAt4: Alanine-Sodium symporter | L-Alanine [extracellular space] + Sodium [extracellular space] → L-Alanine [cytosol] + Sodium [cytosol] | several | - | CP001107_1_2814 or CP001107_1_2833 | -
ARGt2r: L arganine reversible transport via proton symport | L-Arginine [extracellular space] + H+ [extracellular space] → L-Arginine [cytosol] + H+ [cytosol] | several | - | CP001107_1_85 | -
ARGt5r: ARGtiDF | L-Arginine [extracellular space] ⇌ L-Arginine [cytosol] | several | - | CP001107_1_85 | -
BUTt2r: Butyrate transport via proton symport, reversible | Butyrate (n-C4:0) [extracellular space] + H+ [extracellular space] ⇌ Butyrate (n-C4:0) [cytosol] + H+ [cytosol] | several | - | - | -
BZt: Benzoate transport (diffusion) | Benzoate [extracellular space] ⇌ Benzoate [cytosol] | several | - | none (spontaneous) | -
CADVt: Lysine/Cadaverine antiporter | 1,5-Diaminopentane [cytosol] + H+ [extracellular space] + L-Lysine [extracellular space] → H+ [cytosol] + L-Lysine [cytosol] + 1,5-Diaminopentane [extracellular space] | several | - | - | -
LYSt5r: LYStiDF | L-Lysine [extracellular space] ⇌ L-Lysine [cytosol] | several | - | CP001107_1_85 | -
CHLt2: Choline transport via proton symport | Choline [extracellular space] + H+ [extracellular space] ⇌ Choline [cytosol] + H+ [cytosol] | several | - | CP001107_1_2306 | -
CO2t: CO2 transporter via diffusion | CO2 [extracellular space] ⇌ CO2 [cytosol] | several | - | none (spontaneous) | -
DCYTt2: Deoxycytidine transport in via proton symport | Deoxycytidine [extracellular space] + H+ [extracellular space] → Deoxycytidine [cytosol] + H+ [cytosol] | several | - | - | -
DRIBabc: Deoxyribose transport via ABC system | ATP [cytosol] + H2O [cytosol] + Deoxyribose [extracellular space] → ADP [cytosol] + H+ [cytosol] + Phosphate [cytosol] + Deoxyribose [cytosol] | several | - | CP001107_1_1158 | -
ETHAt: Ethanolamine transport via diffusion  extracellular | Ethanolamine [extracellular space] ⇌ Ethanolamine [cytosol] | several | - | - | -
FRUpts2: Fructose transport via PEP:Pyr PTS (f6p generating) | Phosphoenolpyruvate [cytosol] + D-Fructose [extracellular space] → D-Fructose 6-phosphate [cytosol] + Pyruvate [cytosol] | several | - | CP001107_1_304 and CP001107_1_305 | -
GLYCLTt2r: Glycolate transport via proton symport, reversible | Glycolate [extracellular space] + H+ [extracellular space] ⇌ Glycolate [cytosol] + H+ [cytosol] | several | - | - | -
GLYt2r: Glycine reversible transport via proton symport | Glycine [extracellular space] + H+ [extracellular space] ⇌ Glycine [cytosol] + H+ [cytosol] | several | - | CP001107_1_2833 | -
GTHRDt2: Glutathione transport | Reduced glutathione [extracellular space] → Reduced glutathione [cytosol] | several | - | - | -
GUAt2r: Guanine reversible transport via proton symport | Guanine [extracellular space] + H+ [extracellular space] → Guanine [cytosol] + H+ [cytosol] | several | - | CP001107_1_983 | -
H2Ot: H2O transport via diffusion | H2O [extracellular space] ⇌ H2O [cytosol] | several | - | none (spontaneous) | -
H2St | Hydrogen sulfide [extracellular space] ⇌ Hydrogen sulfide [cytosol] | several | - | none (spontaneous) | -
HXANt2r: Hypoxanthine reversible transport via proton symport | H+ [extracellular space] + Hypoxanthine [extracellular space] → H+ [cytosol] + Hypoxanthine [cytosol] | several | - | CP001107_1_983 | -
Kt2r: Potassium reversible transport  via proton symport | H+ [extracellular space] + Potassium [extracellular space] → H+ [cytosol] + Potassium [cytosol] | several | - | CP001107_1_2480 or CP001107_1_2900 or CP001107_1_2901 | -
MALTTTRabc: Maltotetraose transport via ABC system | ATP [cytosol] + H2O [cytosol] + Maltotetraose [extracellular space] → ADP [cytosol] + H+ [cytosol] + Maltotetraose [cytosol] + Phosphate [cytosol] | several | 3.6.3 | CP001107_1_1031 and CP001107_1_225 | -
MELIBt2: Melibiose transport in via symport | H+ [extracellular space] + Melibiose [extracellular space] → H+ [cytosol] + Melibiose [cytosol] | several | - | CP001107_1_1384 | -
NAt3_1: Sodium proton antiporter  HNA is 11 | Sodium [cytosol] + H+ [extracellular space] → H+ [cytosol] + Sodium [extracellular space] | several | - | CP001107_1_1954 or CP001107_1_2751 | -
NH4t: Ammonia reversible transport | Ammonium [extracellular space] ⇌ Ammonium [cytosol] | several | - | CP001107_1_610 (can also be spontaneous) | -
NOt: NO transport (diffusion) | Nitric oxide [extracellular space] ⇌ Nitric oxide [cytosol] | several | - | - | -
O2t: O2 transport  diffusion | O2 [extracellular space] ⇌ O2 [cytosol] | several | - | none (spontaneous) | -
PROt2r: L proline reversible transport via proton symport | H+ [extracellular space] + L-Proline [extracellular space] ⇌ H+ [cytosol] + L-Proline [cytosol] | several | - | CP001107_1_2121 | -
PROt4: Na+/Proline-L symporter | Sodium [extracellular space] + L-Proline [extracellular space] → Sodium [cytosol] + L-Proline [cytosol] | several | - | CP001107_1_2121 | -
PYDXNtr: Pyridoxine transport via diffusion | Pyridoxine [extracellular space] ⇌ Pyridoxine [cytosol] | several | - | - | -
SO4t4_2: SO4t4 2 | 2 Sodium [extracellular space] + Sulfate [extracellular space] → 2 Sodium [cytosol] + Sulfate [cytosol] | several | - | CP001107_1_2733 | -
SPMDt3: Spermidine transport out via proton antiport | Spermidine [cytosol] + H+ [extracellular space] → H+ [cytosol] + Spermidine [extracellular space] | several | - | - | -
URAt: Uracil transport via facilated diffusion | Uracil [extracellular space] ⇌ Uracil [cytosol] | several | - | CP001107_1_1348 | -
UREAt: Urea transport via facilitate diffusion | Urea [extracellular space] ⇌ Urea [cytosol] | several | - | - | -
ORNt: Ornithine transport via diffusion | Ornithine [extracellular space] ⇌ Ornithine [cytosol] | several | - | CP001107_1_85 | -
PTRCORNt7: Putrescine/ornithine antiporter | Ornithine [cytosol] + Putrescine [extracellular space] ⇌ Putrescine [cytosol] + Ornithine [extracellular space] | several | - | - | -

Genes: CP001107_1_304, CP001107_1_305, CP001107_1_1234, CP001107_1_2833, CP001107_1_2814, CP001107_1_85, CP001107_1_2306, CP001107_1_1158, CP001107_1_983, CP001107_1_2480, CP001107_1_2900, CP001107_1_2901, CP001107_1_1031, CP001107_1_225, CP001107_1_1384, CP001107_1_1954, CP001107_1_2751, CP001107_1_610, CP001107_1_2121, CP001107_1_2733, CP001107_1_1348